Organism: Saccharomyces cerevisiae S288C
Source: YMDB

Reactions of these enzymes among the pathway's metabolites
1. PA(14:1(11Z)/16:1(9Z)) + Hydrogen Ion + Cytidine triphosphate => Pyrophosphate + CDP-DG(14:1(11Z)/16:1(9Z)); enzyme: Phosphatidate cytidylyltransferase (CDS1), Phosphatidate cytidylyltransferase, mitochondrial (TAM41)
2. CDP-DG(14:1(11Z)/16:1(9Z)) + Glycerol 3-phosphate => PGP(14:1(11Z)/16:1(9Z)) + Hydrogen Ion + Cytidine monophosphate; enzyme: CDP-diacylglycerol--glycerol-3-phosphate 3-phosphatidyltransferase (PGS1)
3. PGP(14:1(11Z)/16:1(9Z)) + Water => Phosphate + PG(14:1(11Z)/16:1(9Z)); enzyme: Phosphatidylglycerophosphatase GEP4, mitochondrial (GEP4)
4. PG(14:1(11Z)/16:1(9Z)) + CDP-DG(18:0/18:1(9Z)) => Cytidine monophosphate + Hydrogen Ion + CL(14:1(11Z)/16:1(9Z)/18:0/18:1(9Z)); enzyme: Cardiolipin synthase (CRD1)
5. CL(14:1(11Z)/16:1(9Z)/18:0/18:1(9Z)) => 1-MLCL(0:0/16:0/16:0/16:0); enzyme: Cld1p (N1P9W4)
6. 2-MLCL(16:0/16:0/16:0/0:0) => CL(14:1(11Z)/16:1(9Z)/18:0/18:1(9Z)); enzyme: Taz1p (N1NWI7)

Proteins
Probable 1-acyl-sn-glycerol-3-phosphate acyltransferase (SLC1, YDL052C, P33333); Glycerol-3-phosphate O-acyltransferase 1 (GPT1, YBL011W, P32784); Glycerol-3-phosphate O-acyltransferase 2 (GPT2, YKR067W, P36148); Lysophospholipid acyltransferase (ALE1, YOR175C, Q08548); CDP-diacylglycerol--glycerol-3-phosphate 3-phosphatidyltransferase (PGS1, YCL004W, P25578); Phosphatidate cytidylyltransferase (CDS1, YBR029C, P38221); Cardiolipin synthase (CRD1, YDL142C, Q07560); Lipase 5 (TGL5, YOR081C, Q12043); Lipase 4 (TGL4, YKR089C, P36165); Phosphatidylglycerophosphatase GEP4, mitochondrial (GEP4, YHR100C, P38812); Taz1p (N1NWI7); Cld1p (N1P9W4); Mitochondrial distribution and morphology protein 35 (MDM35, YKL053C-A, O60200); Mitochondrial distribution and morphology protein 10 (MDM10, YAL010C, P18409); Maintenance of mitochondrial morphology protein 1 (MMM1, YLL006W, P41800); Mitochondrial distribution and morphology protein 34 (MDM34, YGL219C, P53083); Phosphatidate cytidylyltransferase, mitochondrial (TAM41, YGR046W, P53230); Protein UPS1, mitochondrial (UPS1, YLR193C, Q05776); Lysophosphatidic acid:oleoyl-CoA acyltransferase 1 (LOA1, YPR139C, Q06508); Mitochondrial distribution and morphology protein 12 (MDM12, YOL009C, Q92328)

Metabolites
Coenzyme A; Glycerol 3-phosphate; Pyrophosphate; LPA(16:0/0:0); Cytidine triphosphate; Palmityl-CoA; Dihydroxyacetone phosphate; Cytidine monophosphate; NADPH; NADP; hexadec-2-enoyl-CoA; palmitoyl-CoA; hydron; water; phosphate; PA(16:0/16:1(9Z)); CL(14:1(11Z)/16:1(9Z)/18:0/18:1(9Z)); 1-MLCL(0:0/16:0/16:0/16:0); 2-MLCL(16:0/16:0/16:0/0:0); CDP-DG(14:1(11Z)/16:1(9Z)); CDP-DG(18:0/18:1(9Z)); PA(14:1(11Z)/16:1(9Z)); PGP(14:1(11Z)/16:1(9Z)); PG(14:1(11Z)/16:1(9Z)); Glycerone phosphate

Pathway: Cardiolipin Biosynthesis CL(14:1(11Z)/16:1(9Z)/18:0/18:1(9Z)) (PW010187)